Phenylalanine, tyrosine and tryptophan biosynthesis in Pseudohongiella spirulinae
Subsystem of KBase model GCF_001444425.1, a genome-scale metabolic model of Pseudohongiella spirulinae. It holds 17 reactions and 18 genes.
The model file names no subsystems; reactions are grouped by the subsystem or pathway that their identifiers have in BiGG, VMH, KEGG or MetaCyc, so a group may be only a fragment of its pathway.

1. ATP:shikimate 3-phosphotransferase (rxn01739_c0), EC 2.7.1.71
   ATP + Shikimate <-> ADP + H+ + 3-phosphoshikimate  (cytosol)
   Genes: PS2015_RS13465
   KEGG R02412

2. Phosphoenolpyruvate:3-phosphoshikimate 5-O-(1-carboxyvinyl)-transferase (rxn02476_c0), EC 2.5.1.19
   Phosphoenolpyruvate + 3-phosphoshikimate <-> Phosphate + 5-O--1-Carboxyvinyl-3-phosphoshikimate  (cytosol)
   Genes: PS2015_RS03370
   KEGG R03460

3. 5-O-(1-Carboxyvinyl)-3-phosphoshikimate phosphate-lyase (chorismate-forming) (rxn01255_c0), EC 4.2.3.5
   5-O--1-Carboxyvinyl-3-phosphoshikimate -> Phosphate + Chorismate  (cytosol)
   Genes: PS2015_RS09275
   KEGG R01714

4. Chorismate pyruvate-lyase (amino-accepting) (rxn00727_c0), EC 4.1.3.27
   L-Glutamine + Chorismate -> Pyruvate + L-Glutamate + H+ + Anthranilate  (cytosol)
   Genes: PS2015_RS13580 and PS2015_RS04140 and PS2015_RS13705
   KEGG R00986

5. N-(5-Phospho-D-ribosyl)anthranilate:pyrophosphate phosphoribosyl-transferase (rxn00791_c0), EC 2.4.2.18
   Anthranilate + PRPP -> PPi + H+ + N-5-phosphoribosyl-anthranilate  (cytosol)
   Genes: PS2015_RS13575
   KEGG R01073

6. N-(5-Phospho-beta-D-ribosyl)anthranilate ketol-isomerase (rxn02508_c0), EC 5.3.1.24
   N-5-phosphoribosyl-anthranilate <-> 1-(2-carboxyphenylamino)-1-deoxyribulose 5-phosphate  (cytosol)
   Genes: PS2015_RS09245
   KEGG R03509

7. 1-(2-Carboxyphenylamino)-1-deoxy-D-ribulose-5-phosphate carboxy-lyase(cyclizing) (rxn02507_c0), EC 4.1.1.48
   H+ + 1-(2-carboxyphenylamino)-1-deoxyribulose 5-phosphate -> H2O + CO2 + Indoleglycerol phosphate  (cytosol)
   Genes: PS2015_RS13570
   KEGG R03508

8. (1S,2R)-1-C-(indol-3-yl)glycerol 3-phosphate D-glyceraldehyde-3-phosphate-lyase (rxn01682_c0), EC 4.1.2.8, 4.2.1.20
   Indoleglycerol phosphate <-> Glyceraldehyde3-phosphate + indol  (cytosol)
   Genes: PS2015_RS09235 and PS2015_RS09240
   KEGG R02340

9. L-serine hydro-lyase (adding indole; L-tryptophan-forming) (rxn00474_c0), EC 4.2.1.122, 4.2.1.20
   L-Serine + indol -> H2O + L-Tryptophan  (cytosol)
   Genes: PS2015_RS09235 and PS2015_RS09240
   KEGG R00674

10. chorismate pyruvate-lyase (amino-accepting; anthranilate-forming) (rxn00726_c0), EC 4.1.3.27
   NH3 + Chorismate -> H2O + Pyruvate + H+ + Anthranilate  (cytosol)
   Genes: PS2015_RS13580 and PS2015_RS04140 and PS2015_RS13705
   KEGG R00985

11. Chorismate pyruvatemutase (rxn01256_c0), EC 5.4.99.5
   Chorismate -> Prephenate  (cytosol)
   KEGG R01715

12. prephenate hydro-lyase (decarboxylating; phenylpyruvate-forming) (rxn01000_c0), EC 4.2.1.51, 4.2.1.91
   H+ + Prephenate -> H2O + CO2 + Phenylpyruvate  (cytosol)
   Genes: PS2015_RS08170
   KEGG R01373

13. Prephenate:NADP+ oxidoreductase(decarboxylating) (rxn01269_c0), EC 1.3.1.13
   NADP + Prephenate -> NADPH + CO2 + p-hydroxyphenylpyruvate  (cytosol)
   KEGG R01730

14. Shikimate:NADP+ 3-oxidoreductase (rxn01740_c0), EC 1.1.1.25, 1.1.1.282
   NADP + Shikimate <-> NADPH + H+ + 3-Dehydroshikimate  (cytosol)
   Genes: PS2015_RS00090
   KEGG R02413

15. Phosphoenolpyruvate:D-erythrose-4-phosphate C-(1-carboxyvinyl)transferase (phosphate hydrolysing, 2-carboxy-2-oxoethyl-forming) (rxn01332_c0), EC 2.5.1.54, 4.1.2.15
   H2O + Phosphoenolpyruvate + D-Erythrose4-phosphate -> Phosphate + DAHP  (cytosol)
   Genes: PS2015_RS13915 and PS2015_RS10405 and PS2015_RS01760
   KEGG R01826

16. 2-Dehydro-3-deoxy-D-arabino-heptonate 7-phosphate phosphate-lyase (cyclyzing) (rxn02212_c0), EC 4.2.3.4
   DAHP -> Phosphate + 5-Dehydroquinate  (cytosol)
   Genes: PS2015_RS13460
   KEGG R03083

17. 3-Dehydroquinate hydro-lyase (rxn02213_c0), EC 4.2.1.10
   5-Dehydroquinate -> H2O + 3-Dehydroshikimate  (cytosol)
   Genes: PS2015_RS02535
   KEGG R03084

Genes: PS2015_RS09235, PS2015_RS09240, PS2015_RS13465, PS2015_RS13460, PS2015_RS13580, PS2015_RS04140, PS2015_RS13705, PS2015_RS00090, PS2015_RS08170, PS2015_RS09275, PS2015_RS09245, PS2015_RS13575, PS2015_RS03370, PS2015_RS02535, PS2015_RS13915, PS2015_RS10405, PS2015_RS01760, PS2015_RS13570